One subsystem of 376_genome (pavan-kumar-s/community_modelling), a genome-scale metabolic model of an organism or community that the file does not name: 4 reactions and 1 gene.

1. 1D-myo-inositol-3-phosphate lyase (isomerizing), EC 5.5.1.4
   D-glucose-6-phosphate <-> Inositol 3-phosphate  (cytosol)
   Genes: NODE_11_23778_25064

2. 1D-myo-inositol-3-phosphate lyase (isomerizing), EC 5.5.1.4
   6-O-phosphonato-alpha-D-glucopyranose <-> Inositol 3-phosphate  (cytosol)
   Genes: NODE_11_23778_25064

3. 1D-myo-inositol-3-phosphate lyase (isomerizing), EC 5.5.1.4
   beta-D-Glucose 6-phosphate <-> Inositol 3-phosphate  (cytosol)
   Genes: NODE_11_23778_25064

4. myo-Inositol Synthesis, EC 5.5.1.4
   H2O + D-glucose-6-phosphate -> Phosphate + L-Inositol  (cytosol)
   Genes: NODE_11_23778_25064

Subsystem: di-myo-inositol phosphate biosynthesis